One subsystem of 163_or_mb1_mdr_rdr_dp_mb2_lib_bz_fix (JorgeAEP/JorgeEspejel_MasterThesis), a genome-scale metabolic model of an organism or community that the file does not name: 12 reactions and 16 genes.
The model file names no subsystems; reactions are grouped by the subsystem or pathway that their identifiers have in BiGG, VMH, KEGG or MetaCyc, so a group may be only a fragment of its pathway.

1. Oxoglutarate dehydrogenase (dihydrolipoamide S-succinyltransferase), EC 2.3.1.61
   CoA + S Succinyldihydrolipoamide -> Dihydrolipoamide + Succinyl-CoA  (cytosol)

2. Succinyl-CoA synthetase (ADP-forming), EC 6.2.1.5
   ATP + CoA + Succinate <-> ADP + Phosphate + Succinyl-CoA  (cytosol)
   Genes: PLDIME_00490 or (PLDIME_00490 and PLDIME_00491)

3. Fumarate reductase
   Fumarate + Menaquinol 8 -> Menaquinone 8 + Succinate  (cytosol)
   Genes: PLDIME_05247

4. Fumarate reductase, EC 1.3.99.1
   2-Demethylmenaquinol 8 + Fumarate -> 2-Demethylmenaquinone 8 + Succinate  (cytosol)
   Genes: PLDIME_05247

5. Fumarase, EC 4.2.1.2
   Fumarate + H2O <-> L-Malate  (cytosol)
   Genes: PLDIME_01263 or PLDIME_03472 or PLDIME_03855

6. Malate dehydrogenase (ubiquinone 8 as acceptor)
   L-Malate + Ubiquinone-8 -> Oxaloacetate + Ubiquinol-8  (cytosol)
   Genes: PLDIME_03236 or PLDIME_06023

7. Citrate synthase, EC 2.3.3.1, 2.3.3.16, 2.3.3.3
   Acetyl-CoA + H2O + Oxaloacetate -> Citrate + CoA + H+  (cytosol)
   Genes: PLDIME_00499

8. Aconitase (half-reaction A, Citrate hydro-lyase), EC 4.2.1.3
   Citrate <-> Cis-Aconitate + H2O  (cytosol)
   Genes: PLDIME_04078 or PLDIME_05525

9. Aconitase (half-reaction B, Isocitrate hydro-lyase), EC 4.2.1.3
   Cis-Aconitate + H2O <-> Isocitrate  (cytosol)
   Genes: PLDIME_04078 or PLDIME_05525

10. Isocitrate dehydrogenase (NADP), EC 1.1.1.42
   Isocitrate + NADP+ <-> 2-Oxoglutarate + CO2 + NADPH  (cytosol)
   Genes: PLDIME_00016 or PLDIME_00017

11. 2-Oxogluterate dehydrogenase, EC 1.2.1.52, 1.2.4.2, 1.8.1.4, 2.3.1.61
   2-Oxoglutarate + CoA + NAD+ -> CO2 + NADH + Succinyl-CoA  (cytosol)
   Genes: PLDIME_00492 and PLDIME_00493 and PLDIME_00494

12. Succinate dehydrogenase, EC 1.3.5.1
   FADH2 + Fumarate -> FAD + Succinate  (cytosol)
   Genes: PLDIME_05247

Subsystem: Citric Acid Cycle